53345.74 (emmamglass/PATHGENN): Ubiquinone and other terpenoid-quinone biosynthesis
Organism: Enterococcus durans
19 reactions and 18 genes.
The model file names no subsystems; reactions are grouped by the subsystem or pathway that their identifiers have in BiGG, VMH, KEGG or MetaCyc, so a group may be only a fragment of its pathway.
Identifiers like mev:Metev_0759 are KEGG genes, often of other species, which seem to stand in for this genome's matching genes.

- S-Adenosyl-L-methionine + 2-Polyprenyl-6-methoxy-1,4-benzoquinone <-> 2-Polyprenyl-3-methyl-6-methoxy-1,4-benzoquinone + S-Adenosyl-homocysteine + H+ in the cytosol. R08774 (EC 2.1.1.201), encoded by mev:Metev_0759.
- 2dmmq7 + S-Adenosyl-L-methionine <-> S-Adenosyl-homocysteine + H+ + mql7 in the cytosol. S-Adenosyl-L-Methione:Demethylmenaquinone Methyltransferase (EC 2.1.1.163), encoded by mev:Metev_0759.
- Demethylmenaquinol + S-Adenosyl-L-methionine <-> S-Adenosyl-homocysteine + H+ + Menaquinol in the cytosol. S-adenosyl-L-methione:demethylmenaquinol methyltransferase (EC 2.1.1.163), encoded by mev:Metev_0759.
- 2-Octaprenyl-3-methyl-5-hydroxy-6-methoxy-1,4-benzoquinone + S-Adenosyl-L-methionine <-> Ubiquinone-8 + S-Adenosyl-homocysteine + 3 H+ in the cytosol. R05614 (EC 2.1.1.64), encoded by maru:FIU81_16230 or iva:Isova_2413.
- 2-Octaprenyl-6-hydroxyphenol + S-Adenosyl-L-methionine <-> 2-Octaprenyl-6-methoxyphenol + S-Adenosyl-homocysteine + H+ in the cytosol. S-Adenosyl-L-Methionine:3-(All-Trans-Octaprenyl)Benzene-1,2-Diol 2-O-Methyltransferase (EC 2.1.1.222), encoded by maru:FIU81_16230 or iva:Isova_2413.
- 3-Polyprenylcatechol + S-Adenosyl-L-methionine <-> 2-Polyprenyl-6-methoxyphenol + S-Adenosyl-homocysteine + H+ in the cytosol. S-Adenosyl-L-Methionine:3-Polyprenylcatechol 1-O-Methyltransferase; (EC 2.1.1.-, 2.1.1.222), encoded by maru:FIU81_16230 or iva:Isova_2413.
- 2-Polyprenyl-3-methyl-5-hydroxy-6-methoxy-1,4-benzoquinone + S-Adenosyl-L-methionine <-> S-Adenosyl-homocysteine + Q in the cytosol. R08781 (EC 2.1.1.114, 2.1.1.64), encoded by maru:FIU81_16230 or iva:Isova_2413.
- mql7 + NADH + H+ <-> Menaquinol + NAD in the cytosol. Nadh:Menaquinone Oxidoreductase (EC 1.6.5.2), encoded by cvi:CV_0290 or edu:LIU_08225 or dgi:Desgi_2643 or edu:LIU_01945 or asu:Asuc_0951 or edu:LIU_08045.
- 2-Octaprenyl-6-methoxy-1,4-benzoquinone + S-Adenosyl-L-methionine -> 2-Octaprenyl-3-methyl-6-methoxy-1,4-benzoquinone + S-Adenosyl-homocysteine + H+ in the cytosol. rxn03397_c (EC 2.1.1.201), encoded by mev:Metev_0759.
- 2-Polyprenylphenol + CO2 <-> 4-Hydroxy-3-polyprenylbenzoate + H+ in the cytosol. 4-hydroxy-3-polyprenylbenzoate carboxy-lyase (EC 4.1.1.-), encoded by kpn:KPN_01161 or slk:SLUN_21360.
- 1-4-Dihydroxy-2-naphthoate + Phytyl diphosphate -> Demethylphylloquinone + CO2 + PPi + 2 H+ in the cytosol. rxn04673 (EC 2.5.1.-), encoded by emu:EMQU_2846.
- Demethylphylloquinone + S-Adenosyl-L-methionine -> Vitamin K1 + S-Adenosyl-homocysteine + H+ in the cytosol. rxn04674 (EC 2.1.1.163), encoded by mev:Metev_0759.
- 2,3-Dimethyl-5-phytylquinol -> gamma-Tocopherol in the cytosol. R07502 (EC 5.5.1.24), encoded by ehr:EHR_02320.
- gamma-Tocopherol + S-Adenosyl-L-methionine -> Vitamin E + S-Adenosyl-homocysteine + H+ in the cytosol. S-adenosyl-L-methionine:gamma-tocopherol 5-O-methyltransferase (EC 2.1.1.95), encoded by plp:Ple7327_2620.
- 2-Methyl-6-phytylquinol -> delta-Tocopherol in the cytosol. R07503, encoded by ehr:EHR_02320.
- delta-Tocopherol + S-Adenosyl-L-methionine -> beta-Tocopherol + S-Adenosyl-homocysteine + H+ in the cytosol. RXN-2562 (EC 2.1.1.95), encoded by plp:Ple7327_2620.
- 2-Oxoglutarate + L-Tyrosine <-> L-Glutamate + p-hydroxyphenylpyruvate in the cytosol. Tyrosine Transaminase (EC 2.6.1.1, 2.6.1.5, 2.6.1.57), encoded by mdv:C5Q96_00430 or pfu:PF0522.
- 4-Hydroxybenzoyl-CoA + H2O -> CoA + H+ + 4-Hydroxybenzoate in the cytosol. 4-Hydroxybenzoyl-CoA hydrolase (EC 3.1.2.23), encoded by ppv:NJ69_12425.
- SHCHC -> Succinylbenzoate + H2O in the cytosol. (1R,6R)-6-hydroxy-2-succinylcyclohexa-2,4-diene-1-carboxylate hydrolyase (2-succinylbenzoate-forming) (EC 4.2.1.113), encoded by nmk:CHR53_25955.